Isoquinoline alkaloid biosynthesis in Gallionella capsiferriformans (strain ES-2)
Subsystem of Path2Models BMID000000141931, a genome-scale metabolic model of Gallionella capsiferriformans (strain ES-2). It holds 2 reactions and 3 genes.
The model assigns no subsystems; reactions are grouped by the KEGG pathway of their KEGG reaction, so a group may be only a fragment of its pathway. Arrows are two-way because the pipeline did not curate directions.

1. L-tyrosine:2-oxoglutarate aminotransferase (MNXR32524_i), EC 2.6.1.1, 2.6.1.5, 2.6.1.57, 2.6.1.9
   2-oxoglutarate + L-tyrosine zwitterion ⇌ 3-(4-hydroxyphenyl)pyruvate + L-glutamate  (intracellular)
   Genes: Galf_2171 or Galf_0433 or Galf_1141
   KEGG R00734

2. L-Tyrosine:oxygen oxidoreductase (deaminating) (MNXR14134_i), EC 1.4.3.2
   H(+) + H2O + dioxygen + L-tyrosine zwitterion ⇌ H(+) + NH4(+) + 3-(4-hydroxyphenyl)pyruvate + hydrogen peroxide  (intracellular)
   Genes: Galf_0433 or Galf_1141 or Galf_2171
   KEGG R00729